Nucleotides in an organism or community that the file does not name
Subsystem of SRR9274667.asm1 (Gibbons-Lab/2021_microbiome_course_data), a genome-scale metabolic model of an organism or community that the file does not name. It holds 7 reactions and 6 genes.
The model file names no subsystems; reactions are grouped by the subsystem or pathway that their identifiers have in BiGG, VMH, KEGG or MetaCyc, so a group may be only a fragment of its pathway.

1. Adenylate kinase (d form) (ADKd)
   DAMP + DATP <=> 2 DADP  (cytosol)
   Genes: k141_376_12
   MetaNetX MNXR95454

2. 3'-Phospho-5'-adenylyl sulfate 3'-phosphohydrolase (BPNT2), EC 3.1.3.7
   H2O + 3'-Phosphoadenylyl sulfate => Adenosine 5'-phosphosulfate + Phosphate  (cytosol)
   Genes: k141_94_8
   KEGG R00508; MetaNetX MNXR96322

3. Adenylate kinase (CPK1)
   CMP + CTP <=> 2 CDP  (cytosol)
   Genes: k141_376_12
   MetaNetX MNXR96876

4. Adenylate kinase (CYTK2_1)
   CTP + DCMP <=> CDP + DCDP  (cytosol)
   Genes: k141_376_12
   MetaNetX MNXR97054

5. Nucleoside-diphosphatase (dUDP) (NDP8), EC 3.6.1.23
   DUDP + H2O => DUMP + H+ + Phosphate  (cytosol)
   Genes: k141_74_45
   MetaNetX MNXR101932

6. Nucleoside-diphosphate kinase (ATP dIDP) (NDPK10), EC 2.7.4.6
   ATP + DIDP; 2'-deoxyinosine-5'-diphosphate(3-) <=> ADP + DITP(4-)  (cytosol)
   Genes: k141_376_12
   Rhea 30939, 30940; KEGG R03530; MetaNetX MNXR101934

7. Sulfate adenylyltransferase (SADT), EC 2.7.7.4
   ATP + H+ + Sulfate => Adenosine 5'-phosphosulfate + Diphosphate  (cytosol)
   Genes: k141_94_6 or (k141_94_4 and k141_94_5)
   Rhea 18133, 18134; KEGG R00529; MetaNetX MNXR104240

Genes: k141_376_12, k141_94_8, k141_74_45, k141_94_6, k141_94_4, k141_94_5